Arginine and proline metabolism in an organism or community that the file does not name
Subsystem of Model Exported from COBRA Toolbox (emilpaulitz/PCM), a genome-scale metabolic model of an organism or community that the file does not name. It holds 43 reactions and 22 genes.

1. CBP synthase (CBPS_h), EC 6.3.5.5
   H2O, water + 2 Adenosine 5-triphosphate + Glutamine + Bicarbonate + 3.20594 prot_G00204 + 1.25706 prot_G00699 -> 2 Adenosine 5-diphosphate + Orthophosphate + Glutamate + 2 H+, proton + Carbamoyl phosphate  (chloroplast)
   Genes: ATws_4_1G36770 and ATws_4_3G36590

2. ATP:N-acetyl-L-glutamate 5-phosphotransferase (reversible) (R02649_REV), EC 2.7.2.8
   Adenosine 5-diphosphate + N-Acetyl-L-glutamate 5-phosphate + 0.04492 prot_G00889 -> Adenosine 5-triphosphate + H+, proton + N-Acetyl-L-glutamate  (chloroplast)
   Genes: ATws_4_3G52680

3. carbon-dioxide:ammonia ligase (ADP-forming,carbamate-phosphorylating) (R00149), EC 6.3.4.16
   H2O, water + 2 Adenosine 5-triphosphate + CO2, carbon dioxide + Ammonia + 6.30003 prot_Q42601 -> 2 Adenosine 5-diphosphate + Orthophosphate + 3 H+, proton + Carbamoyl phosphate  (chloroplast)
   Genes: At1g29900
   Note: Imported from aragem model, gpr from Uniprot

4. L-glutamate:NAD+ oxidoreductase (deaminating) (reversible) (R00243_REV), EC 1.4.1.14, 1.4.1.2, 1.4.1.3
   NADH + alpha-Ketoglutarate, 2-Oxoglutarate + H+, proton + Ammonia + 0.168154 prot_Q9LV03 -> H2O, water + Glutamate + NAD+  (chloroplast)
   Genes: At5g53460
   Note: Imported from aragem model, gpr from Uniprot

5. L-glutamate:NAD+ oxidoreductase (deaminating) (R00243), EC 1.4.1.14, 1.4.1.2, 1.4.1.3
   H2O, water + Glutamate + NAD+ + 0.414779 prot_Q9LV03 -> NADH + alpha-Ketoglutarate, 2-Oxoglutarate + H+, proton + Ammonia  (chloroplast)
   Genes: At5g53460
   Note: Imported from aragem model, gpr from Uniprot

6. L-glutamate:NADP+ oxidoreductase (deaminating) (reversible) (R00248_REV), EC 1.4.1.13, 1.4.1.3, 1.4.1.4
   NADPH + alpha-Ketoglutarate, 2-Oxoglutarate + H+, proton + Ammonia + 0.447296 prot_standard -> H2O, water + NADP+ + Glutamate  (chloroplast)
   Note: Imported from aragem model, gpr from Uniprot

7. L-glutamate:NADP+ oxidoreductase (deaminating) (R00248), EC 1.4.1.13, 1.4.1.3, 1.4.1.4
   H2O, water + NADP+ + Glutamate + 0.447296 prot_standard -> NADPH + alpha-Ketoglutarate, 2-Oxoglutarate + H+, proton + Ammonia  (chloroplast)
   Note: Imported from aragem model, gpr from Uniprot

8. L-Aspartate:2-oxoglutarate aminotransferase (R00355_EXP_1), EC 2.6.1.1
   alpha-Ketoglutarate, 2-Oxoglutarate + Aspartate + 0.0205236 prot_G00508 -> Glutamate + Oxaloacetate  (chloroplast)
   Genes: ATws_4_2G21940

9. acetyl-CoA:L-glutamate N-acetyltransferase (R00259_EXP_1), EC 2.3.1.1
   [FA0705] CoA 2:0 [Acetyl coenzyme A] + Glutamate + H+, proton + 23.9241 prot_Q84JF4 -> N-Acetyl-L-glutamate + CoA  (chloroplast)
   Genes: At2g22910

10. acetyl-CoA:L-glutamate N-acetyltransferase (reversible) (R00259_REV_EXP_1), EC 2.3.1.1
   N-Acetyl-L-glutamate + CoA + 23.9241 prot_Q84JF4 -> [FA0705] CoA 2:0 [Acetyl coenzyme A] + Glutamate + H+, proton  (chloroplast)
   Genes: At2g22910

11. acetyl-CoA:L-glutamate N-acetyltransferase (R00259_EXP_2), EC 2.3.1.1
   [FA0705] CoA 2:0 [Acetyl coenzyme A] + Glutamate + H+, proton + 17.3483 prot_Q9ZUR7 -> N-Acetyl-L-glutamate + CoA  (chloroplast)
   Genes: At2g37500

12. acetyl-CoA:L-glutamate N-acetyltransferase (reversible) (R00259_REV_EXP_2), EC 2.3.1.1
   N-Acetyl-L-glutamate + CoA + 17.3483 prot_Q9ZUR7 -> [FA0705] CoA 2:0 [Acetyl coenzyme A] + Glutamate + H+, proton  (chloroplast)
   Genes: At2g37500

13. acetyl-CoA:L-glutamate N-acetyltransferase (R00259_EXP_3), EC 2.3.1.1
   [FA0705] CoA 2:0 [Acetyl coenzyme A] + Glutamate + H+, proton + 24.0011 prot_B5X4Z4 -> N-Acetyl-L-glutamate + CoA  (chloroplast)
   Genes: At4g37670

14. acetyl-CoA:L-glutamate N-acetyltransferase (reversible) (R00259_REV_EXP_3), EC 2.3.1.1
   N-Acetyl-L-glutamate + CoA + 24.0011 prot_B5X4Z4 -> [FA0705] CoA 2:0 [Acetyl coenzyme A] + Glutamate + H+, proton  (chloroplast)
   Genes: At4g37670

15. L-Aspartate:2-oxoglutarate aminotransferase (reversible) (R00355_REV_EXP_1), EC 2.6.1.1
   Glutamate + Oxaloacetate + 0.0205236 prot_G00508 -> alpha-Ketoglutarate, 2-Oxoglutarate + Aspartate  (chloroplast)
   Genes: ATws_4_2G21940

16. L-Aspartate:2-oxoglutarate aminotransferase (R00355_EXP_2), EC 2.6.1.1
   alpha-Ketoglutarate, 2-Oxoglutarate + Aspartate + 0.0206248 prot_G01135 -> Glutamate + Oxaloacetate  (chloroplast)
   Genes: ATws_4_4G39230

17. L-Aspartate:2-oxoglutarate aminotransferase (reversible) (R00355_REV_EXP_2), EC 2.6.1.1
   Glutamate + Oxaloacetate + 0.0206248 prot_G01135 -> alpha-Ketoglutarate, 2-Oxoglutarate + Aspartate  (chloroplast)
   Genes: ATws_4_4G39230

18. L-ornithine:2-oxo-acid aminotransferase (R00667), EC 2.6.1.13
   alpha-Ketoglutarate, 2-Oxoglutarate + L-Ornithine + H+, proton + 0.447296 prot_standard -> Glutamate + L-glutamic  (chloroplast)
   Note: Evidence and GPR from Uniprot or BRENDA

19. L-ornithine:2-oxo-acid aminotransferase (reversible) (R00667_REV), EC 2.6.1.13
   Glutamate + L-glutamic + 0.447296 prot_standard -> alpha-Ketoglutarate, 2-Oxoglutarate + L-Ornithine + H+, proton  (chloroplast)
   Note: Evidence and GPR from Uniprot or BRENDA

20. N2-Acetyl-L-ornithine:2-oxoglutarate aminotransferase (R02283), EC 2.6.1.11
   alpha-Ketoglutarate, 2-Oxoglutarate + H+, proton + N-Acetylornithine + 7.2672 prot_G00061 -> Glutamate + N-Acetyl-L-glutamate 5-semialdehyde  (chloroplast)
   Genes: ATws_4_1G73030

21. N2-Acetyl-L-ornithine:2-oxoglutarate aminotransferase (reversible) (R02283_REV), EC 2.6.1.11
   Glutamate + N-Acetyl-L-glutamate 5-semialdehyde + 7.2672 prot_G00061 -> alpha-Ketoglutarate, 2-Oxoglutarate + H+, proton + N-Acetylornithine  (chloroplast)
   Genes: ATws_4_1G73030

22. 2-(Nomega-L-arginino)succinate arginine-lyase (fumarate-forming) (reversible) (R01086_REV), EC 4.3.2.1
   L-Arginine + 2 H+, proton + Fumarate + 0.00456731 prot_G01353 -> N-(L-Arginino)succinate  (chloroplast)
   Genes: ATws_4_5G19130

23. 2-(Nomega-L-arginino)succinate arginine-lyase (fumarate-forming) (R01086), EC 4.3.2.1
   N-(L-Arginino)succinate + 0.00456731 prot_G01353 -> L-Arginine + 2 H+, proton + Fumarate  (chloroplast)
   Genes: ATws_4_5G19130

24. L-arginine amidinohydrolase (R00551), EC 3.5.3.1
   H2O, water + L-Arginine + 0.00931979 prot_Q9ZPF5 -> L-Ornithine + Urea  (chloroplast)
   Genes: At4g08870
   Note: Imported from aragem model, gpr from Uniprot

25. L-arginine amidinohydrolase (reversible) (R00551_REV), EC 3.5.3.1
   L-Ornithine + Urea + 0.00931979 prot_Q9ZPF5 -> H2O, water + L-Arginine  (chloroplast)
   Genes: At4g08870
   Note: Imported from aragem model, gpr from Uniprot

26. L-glutamine amidohydrolase (R00256_EXP_1), EC 1.4.7.1, 2.6.1.85, 6.3.4.2, 6.3.5.5
   H2O, water + Glutamine + 2.94335 prot_G00615 -> Glutamate + Ammonia  (chloroplast)
   Genes: ATws_4_2G27940

27. L-glutamine amidohydrolase (R00256_EXP_2), EC 1.4.7.1, 2.6.1.85, 6.3.4.2, 6.3.5.5
   H2O, water + Glutamine + 5.08203 prot_G00581 -> Glutamate + Ammonia  (chloroplast)
   Genes: ATws_4_2G39800

28. L-glutamine amidohydrolase (R00256_EXP_3), EC 1.4.7.1, 2.6.1.85, 6.3.4.2, 6.3.5.5
   H2O, water + Glutamine + 5.05549 prot_G01234 -> Glutamate + Ammonia  (chloroplast)
   Genes: ATws_4_5G13010

29. L-glutamine amidohydrolase (R00256_EXP_4), EC 1.4.7.1, 2.6.1.85, 6.3.4.2, 6.3.5.5
   H2O, water + Glutamine + 6.9261 prot_G01415 -> Glutamate + Ammonia  (chloroplast)
   Genes: ATws_4_5G52030

30. N2-acetyl-L-ornithine amidohydrolase (R00669), EC 3.5.1.14, 3.5.1.16
   H2O, water + N-Acetylornithine + 0.447296 prot_standard -> Acetate + L-Ornithine + H+, proton  (chloroplast)
   Note: Evidence and GPR from Uniprot or BRENDA

31. Carbamoyl-phosphate:L-ornithine carbamoyltransferase (R01398), EC 2.1.3.3
   L-Ornithine + Carbamoyl phosphate + 0.0126741 prot_G00352 -> Orthophosphate + L-Citrulline  (chloroplast)
   Genes: ATws_4_1G68000

32. Carbamoyl-phosphate:L-ornithine carbamoyltransferase (reversible) (R01398_REV), EC 2.1.3.3
   Orthophosphate + L-Citrulline + 0.105617 prot_G00352 -> L-Ornithine + Carbamoyl phosphate  (chloroplast)
   Genes: ATws_4_1G68000

33. L-Citrulline:L-aspartate ligase (AMP-forming) (R01954), EC 6.3.4.5
   Adenosine 5-triphosphate + Aspartate + L-Citrulline + 0.723346 prot_G01098 -> Adenosine 5-monophosphate + Diphosphate, Pyrophosphate + N-(L-Arginino)succinate  (chloroplast)
   Genes: ATws_4_4G32010

34. L-proline:NADP+ 5-oxidoreductase (reversible) (R01251_REV), EC 1.5.1.2
   NADPH + 2 H+, proton + (S)-1-pyrroline-5-carboxylate + 0.447296 prot_standard -> NADP+ + L-Proline  (chloroplast)

35. L-proline:NADP+ 5-oxidoreductase (R01251), EC 1.5.1.2
   NADP+ + L-Proline + 0.447296 prot_standard -> NADPH + 2 H+, proton + (S)-1-pyrroline-5-carboxylate  (chloroplast)

36. ATP:N-acetyl-L-glutamate 5-phosphotransferase (R02649), EC 2.7.2.8
   Adenosine 5-triphosphate + H+, proton + N-Acetyl-L-glutamate + 0.04492 prot_G00889 -> Adenosine 5-diphosphate + N-Acetyl-L-glutamate 5-phosphate  (chloroplast)
   Genes: ATws_4_3G52680

37. N-acetyl-L-glutamate-5-semialdehyde:NADP+ 5-oxidoreductase (phosphrylating) (reversible) (R03443_REV), EC 1.2.1.38
   NADPH + N-Acetyl-L-glutamate 5-phosphate + 6.93603 prot_G00472 -> NADP+ + Orthophosphate + H+, proton + N-Acetyl-L-glutamate 5-semialdehyde  (chloroplast)
   Genes: ATws_4_2G19800

38. (spontaneous) (reversible) (R03314_REV)
   H2O, water + H+, proton + (S)-1-pyrroline-5-carboxylate -> L-glutamic  (chloroplast)

39. (spontaneous) (R03314)
   L-glutamic -> H2O, water + H+, proton + (S)-1-pyrroline-5-carboxylate  (chloroplast)

40. agmatine amidinohydrolase (R01157), EC 3.5.3.11
   H2O, water + Agmatine + 3.51667 prot_Q9ZPF5 -> Urea + Putrescine  (chloroplast)
   Genes: At4g08870
   Note: Imported from aragem model, gpr from Uniprot

41. N-acetyl-L-glutamate-5-semialdehyde:NADP+ 5-oxidoreductase (phosphrylating) (R03443), EC 1.2.1.38
   NADP+ + Orthophosphate + H+, proton + N-Acetyl-L-glutamate 5-semialdehyde + 6.93603 prot_G00472 -> NADPH + N-Acetyl-L-glutamate 5-phosphate  (chloroplast)
   Genes: ATws_4_2G19800

42. L-arginine carboxy-lyase (agmatine-forming) (R00566_EXP_1), EC 4.1.1.19
   L-Arginine + 1.92361 prot_Q9SI64 -> Agmatine + CO2, carbon dioxide  (chloroplast)
   Genes: At2g16500
   Note: Imported from aragem model, gpr from Uniprot

43. L-arginine carboxy-lyase (agmatine-forming) (R00566_EXP_2), EC 4.1.1.19
   L-Arginine + 1.94997 prot_O23141 -> Agmatine + CO2, carbon dioxide  (chloroplast)
   Genes: At4g34710
   Note: Imported from aragem model, gpr from Uniprot